# Propanoate metabolism - Agrococcus sp. SCSIO52902
KEGG pathway agri00640
Organism: Agrococcus sp. SCSIO52902
Genes are placed on KEGG's reference pathway by orthology. The organism may not use every step.
Only part of this genome's gene assignments is listed here.
Class: Metabolism > Carbohydrate metabolism

## Reactions
  Propanoyl-CoA <=> Propionyladenylate. Propionyladenylate + CoA <=> AMP + Propanoyl-CoA (R00926, EC 6.2.1.1). Catalysed by acetyl-CoA synthetase: acs (MU522_02275).
  Propionyladenylate <=> Propanoate. ATP + Propanoate <=> Diphosphate + Propionyladenylate (R01354, EC 6.2.1.1). Catalysed by acetyl-CoA synthetase: acs.
  Succinate <=> Succinyl-CoA. ATP + Succinate + CoA <=> ADP + Orthophosphate + Succinyl-CoA (R00405, EC 6.2.1.5). Catalysed by succinyl-CoA synthetase alpha subunit: sucD (MU522_07120); succinyl-CoA synthetase beta subunit: sucC (MU522_07115).
